One subsystem of SGB_021 (petemeng/metagenomics-best-practices), a genome-scale metabolic model of an organism or community that the file does not name: 3 reactions and 1 gene.

- H2O + N-Acetyl-D-glucosamine 6-phosphate → Acetate + D-Glucosamine phosphate in the cytosol. N-Acetyl-D-glucosamine-6-phosphate amidohydrolase (EC 3.5.1.25), encoded by SGB_021__k141_54383_5.
- H2O + N-Acetyl-D-galactosamine 6-phosphate ⇌ Acetate + D-Galactosamine 6-phosphate in the cytosol. N-Acetyl-D-galactosamine 6-phosphate amidohydrolase (EC 3.5.1.25), encoded by SGB_021__k141_54383_5.
- ATP + D-Tagatose 6-phosphate → H+ + ADP + D-Tagatose 1,6-biphosphate in the cytosol. ATP:D-tagatose-6-phosphate 1-phosphotransferase (EC 2.7.1.11), no gene assigned.

Subsystem: N-acetyl-D-galactosamine degradation